De Novo Triacylglycerol Biosynthesis TG(8:0/19:0/i-19:0) (SMP0106488, PW107529)

Organism: Rattus norvegicus
Category: Metabolite Pathway / Metabolic

Description:
A triglyceride (TG, triacylglycerol, TAG, or triacylglyceride) is an ester derived from glycerol and three fatty acids. Triglycerides are the main constituents of body fat in humans and other animals, as well as vegetable fat. They are also present in the blood to enable the bidirectional transference of adipose fat and blood glucose from the liver, and are a major component of human skin oils (Wikipedia). De novo biosynthesis of triglycerides is also known as the phosphatidic acid pathway, and it is mainly associated with the liver and adipose tissue. All membrane-localized enzymes are coloured dark green in the image. First, dihydroxyacetone phosphate (or glycerone phosphate) from glycolysis is used by the cytosolic enzyme glycerol-3-phosphate dehydrogenase [NAD(+)] to synthesize sn-glycerol 3-phosphate. Second, the mitochondrial outer membrane enzyme glycerol-3-phosphate acyltransferase esterifies an acyl-group to the sn-1 position of sn-glycerol 3-phosphate to form 1-acyl-sn-glycerol 3-phosphate (lysophosphatidic acid or LPA). The next three steps are localized to the endoplasmic reticulum membrane. The enzyme 1-acyl-sn-glycerol-3-phosphate acyltransferase converts LPA into phosphatidic acid (1,2-diacyl-sn-glycerol 3-phosphate) by esterifying an acyl-group to the sn-2 position of the glycerol backbone. Next, magnesium-dependent phosphatidate phosphatase catalyzes the conversion of phosphatidic acid into diacylglycerol. Last, the enzyme diacylglycerol O-acyltransferase synthesizes triacylglycerol from diacylglycerol and a fatty acyl-CoA.

Reactions and transport:
1. NADH + Dihydroxyacetone phosphate + Hydrogen Ion => NAD + Glycerol 3-phosphate; catalyst: Glycerol-3-phosphate dehydrogenase [NAD(+)], cytoplasmic (Gpd1l)
2. Octanoyl-CoA + Glycerol 3-phosphate => Coenzyme A + LPA(8:0/0:0); catalyst: Glycerol-3-phosphate acyltransferase 2, mitochondrial (Gpat2)
3. Transport: LPA(8:0/0:0) [Mitochondrial Outer Membrane] => LPA(8:0/0:0) [Endoplasmic Reticulum Membrane]
4. LPA(8:0/0:0) + Nonadecanoyl-CoA => Coenzyme A + PA(8:0/19:0); catalyst: 1-acylglycerol-3-phosphate O-acyltransferase 1
5. Water + PA(8:0/19:0) => DG(8:0/19:0/0:0) + Phosphate; catalyst: Lipin 2
6. Isononadecanoyl-CoA + DG(8:0/19:0/0:0) => Coenzyme A + TG(8:0/19:0/i-19:0); catalyst: Diacylglycerol O-acyltransferase (Dgat1)

Linked pathways:
Glycolysis via Dihydroxyacetone phosphate

Proteins:
Glycerol-3-phosphate dehydrogenase [NAD(+)] (Gpd1l, D3ZAP9); Glycerol-3-phosphate acyltransferase 2, mitochondrial (Gpat2, D3ZI76); 1-acylglycerol-3-phosphate O-acyltransferase 1; Lipin 2; Diacylglycerol O-acyltransferase 1 (Dgat1, Q9ERM3)

Metabolites:
Coenzyme A; DG(8:0/19:0/0:0); Dihydroxyacetone phosphate; Glycerol 3-phosphate; Hydrogen Ion; Isononadecanoyl-CoA; LPA(8:0/0:0); NAD; NADH; Nonadecanoyl-CoA; Octanoyl-CoA; PA(8:0/19:0); Phosphate; TG(8:0/19:0/i-19:0); Water

References:
PMID 15057822, PMID 22673903